iCN718 strain model 470.1294: One carbon pool by folate
Organism: Acinetobacter baumannii strain 470.1294
9 reactions and 7 genes.

reaction | equation | compartment | EC | gene rule | PMID
Methylenetetrahydrofolate dehydrogenase (NADP) | 5,10-Methylenetetrahydrofolate + Nicotinamide adenine dinucleotide phosphate <=> 5,10-Methenyltetrahydrofolate + Nicotinamide adenine dinucleotide phosphate - reduced | cytosol | 1.5.1.5 | ABAYE0812 | -
Methenyltetrahydrofolate cyclohydrolase | H2O + 5,10-Methenyltetrahydrofolate => 10-Formyltetrahydrofolate + H+ | cytosol | 1.5.1.15, 3.5.4.9 | ABAYE0812 | -
Methenyltetrahydrofolate cyclohydrolase | H2O + 5,10-Methenyltetrahydrofolate <=> 10-Formyltetrahydrofolate | cytosol | 1.5.1.15, 3.5.4.9 | ABAYE0812 | -
Formyltetrahydrofolate deformylase | 10-Formyltetrahydrofolate + H2O => Formate + H+ + 5,6,7,8-Tetrahydrofolate | cytosol | 3.5.1.10 | ABAYE3322 | -
Dihydrofolate reductase | 7,8-Dihydrofolate + H+ + Nicotinamide adenine dinucleotide phosphate - reduced <=> Nicotinamide adenine dinucleotide phosphate + 5,6,7,8-Tetrahydrofolate | cytosol | 1.5.1.3 | ABAYE3315 or ABAYE3644 | -
5 10 methylenetetrahydrofolatereductase  NADPH | 2 H+ + 5,10-Methylenetetrahydrofolate + Nicotinamide adenine dinucleotide phosphate - reduced => 5-Methyltetrahydrofolate + Nicotinamide adenine dinucleotide phosphate | cytosol | 1.5.1.20 | ABAYE1141 or ABAYE1792 | -
5,10-methylenetetrahydrofolate reductase (NADH) | 2 H+ + 5,10-Methylenetetrahydrofolate + Nicotinamide adenine dinucleotide - reduced <=> 5-Methyltetrahydrofolate + Nicotinamide adenine dinucleotide | cytosol | 1.5.1.20 | ABAYE1141 or ABAYE1792 | -
Thymidylate synthase | DUMP C9H11N2O8P + 5,10-Methylenetetrahydrofolate => 7,8-Dihydrofolate + DTMP C10H13N2O8P | cytosol | 2.1.1.45 | ABAYE3314 | -
Dihydrofolate reductase (NAD+) | 7,8-Dihydrofolate + H+ + Nicotinamide adenine dinucleotide - reduced => Nicotinamide adenine dinucleotide + 5,6,7,8-Tetrahydrofolate | cytosol | 1.5.1.3 | ABAYE3315 or ABAYE3644 | -